Pyrimidine metabolism in Homo sapiens
Subsystem of model_modified (SysBioChalmers/EnzymeConstrained_humanModels), a genome-scale metabolic model of Homo sapiens. It holds 63 reactions and 57 genes.

reaction | equation | compartment | EC | gene rule | PMID
HMR_4030 | ADP + CTP <=> ATP + CDP | mitochondria | 2.7.4.6 | NME1-NME2 or NME3 or NME4 or NME7 or NME6 or NME1 or NME2 | 132087
HMR_4670 | ADP + dCTP <=> ATP + dCDP | cytosol | 2.7.4.6 | NME1-NME2 or NME3 or NME4 or NME7 or NME6 or NME1 or NME2 | 11768308, 2546816, 2832402
HMR_4512 | ADP + dCDP <=> ATP + dCMP | cytosol | 2.7.4.14 | CMPK1 | 10462544, 11912132
HMR_4510 | dCMP + H2O => deoxycytidine + Pi | cytosol | 3.1.3.5 | ACP3 or NT5C2 or NT5C3A or NT5C or NT5E or NT5C3B or RBAK | 11690631, 17405878, 6284244, 7999131
HMR_4513 | ATP + deoxycytidine => ADP + dCMP + H+ | cytosol | 2.7.1.74 | DCK | 12036920, 1657002, 213049, 8399394, 9342341, 9593124
HMR_4514 | deoxycytidine + H2O => deoxyuridine + NH3 | cytosol | 3.5.4.14 | CDA | -
HMR_6623 | deoxyuridine + dGTP => dGDP + dUMP + H+ | cytosol | 2.7.1.21 | TK1 | 11812127
HMR_4642 | dUMP + H2O => deoxyuridine + Pi | cytosol | 3.1.3.- | NT5C | -
HMR_4644 | 5,10-methylene-THF + dUMP <=> dihydrofolate + dTMP | cytosol | 2.1.1.45 | TYMS | 15375535, 15992031, 34155, 3567221, 8621617
HMR_4056 | dTMP + H2O => Pi + thymidine | cytosol | 3.1.3.5, 3.1.3.35 | ACP3 or NT5C2 or NT5C3A or NT5C or NT5E or NT5C3B or RBAK | 14235544, 15262124, 15990964
HMR_4485 | 2-deoxy-D-ribose-1-phosphate + thymine <=> Pi + thymidine | cytosol | 2.4.2.1, 2.4.2.4 | PNP | 15262124, 15990964
HMR_4637 | ADP + dTDP <=> ATP + dTMP | cytosol | 2.7.4.12, 2.7.4.9 | DTYMK | 8845311
HMR_4673 | ADP + dUTP <=> ATP + dUDP | cytosol | 2.7.4.6 | NME1-NME2 or NME3 or NME4 or NME7 or NME6 or NME1 or NME2 | 132087
HMR_4675 | ATP + dUDP => ADP + dUTP | mitochondria | 2.7.4.6 | NME1-NME2 or NME3 or NME4 or NME7 or NME6 or NME1 or NME2 | 132087
HMR_4643 | dUTP + H2O => dUMP + H+ + PPi | mitochondria | 3.6.1.23, 3.6.1.19 | ITPA or DUT | 8631816
HMR_6621 | dUTP + H2O + oxidized thioredoxin <=> thioredoxin + UTP | mitochondria | 1.17.4.1 | (TXN2 or TXN) and RRM2B and RRM1 and RRM2 | 6997299, 8483833
Ribonucleoside-Diphosphate Reductase | thioredoxin + UTP <=> dUTP + H2O + mitooxidized thioredoxin | mitochondria | 1.17.4.1 | - | 6997299, 8483833
HMR_6615 | dADP + dTTP <=> dATP + dTDP | mitochondria | 2.7.4.6 | NME1-NME2 or NME3 or NME4 or NME7 or NME6 or NME1 or NME2 | 3026468
HMR_6612 | dADP + dTDP <=> dATP + dTMP | mitochondria | 2.7.4.9 | DTYMK | 8024690
HMR_4484 | dTMP + H2O => Pi + thymidine | mitochondria | 3.1.3.5, 3.1.3.35 | ACP3 or NT5C2 or NT5C3A or NT5C or NT5E or NT5C3B or RBAK | 14235544, 15262124, 15990964
DTMP Kinase in Mitochondria | ATP + dTMP => ADP + dTDP | mitochondria | 2.7.4.12, 2.7.4.13, 2.7.4.9 | DTYMK | 17403938
HMR_6616 | dADP + dTTP <=> dATP + dTDP | nucleus | 2.7.4.6 | NME1-NME2 or NME3 or NME4 or NME7 or NME6 or NME1 or NME2 | 3026468
HMR_3931 | H+ + NADPH + oxidized thioredoxin => NADP+ + thioredoxin | cytosol | 1.8.1.9 | TXNRD2 or TXNRD3 or TXNRD1 | 10462449, 11060283, 15110392
HMR_4008 | ADP + UDP <=> ATP + UMP | cytosol | 2.7.4.14, 2.7.4.4 | CMPK1 | 10462544, 11912132, 132087, 7581800, 8867780
HMR_3970 | H2O + UMP => Pi + uridine | cytosol | 3.1.3.5 | NT5C2 or NT5C3A or NT5C or NT5E or NT5C3B | -
HMR_3969 | ITP + uridine => H+ + IDP + UMP | cytosol | 2.7.1.48 | UCK1 or UCK2 | -
HMR_4579 | Pi + uridine <=> ribose-1-phosphate + uracil | cytosol | 2.4.2.3 | UPP1 | 8339277
HMR_4343 | PRPP + uracil => PPi + UMP | cytosol | 2.4.2.9 | UPRT | -
HMR_4345 | 5,6-Dihydrouracil + NADP+ <=> H+ + NADPH + uracil | cytosol | 1.3.1.2 | DPYD | 15450176, 8429016
HMR_5299 | ATP + uridine => ADP + H+ + UMP | cytosol | 2.7.1.48 | UCK1 or UCK2 or UCKL1 | 11306702, 9923963
HMR_5352 | dUTP + uridine => dUDP + H+ + UMP | cytosol | 2.7.1.48 | UCK1 or UCK2 or UCKL1 | 11306702, 11494055, 64250, 9923963
HMR_4034 | 2 ATP + glutamine + H2O + HCO3- => 2 ADP + carbamoyl-phosphate + glutamate + 2 H+ + Pi | cytosol | 6.3.5.5 | CAD | 2472341, 29209, 8089153
HMR_4050 | H+ + N-carbamoyl-L-aspartate + Pi <=> aspartate + carbamoyl-phosphate | cytosol | 2.1.3.2 | CAD | 13319326, 29209
HMR_4036 | H+ + orotidine-5-phosphate => CO2 + UMP | cytosol | 4.1.1.23 | UMPS | 856170, 8631878, 9042911
HMR_4059 | H2O + UDP => H+ + Pi + UMP | endoplasmic reticulum | 3.6.1.5, 3.6.1.6 | ENTPD2 or ENTPD1 or CANT1 or ENTPD5 or ENTPD4 or ENTPD6 | 10858452
HMR_4060 | H2O + UDP => H+ + Pi + UMP | extracellular | 3.6.1.5, 3.6.1.6 | ENTPD2 or ENTPD1 or CANT1 or ENTPD5 or ENTPD4 or ENTPD6 | 10858452
HMR_4127 | H2O + UDP-glucose => glucose-1-phosphate + 2 H+ + UMP | cytosol | 3.6.1.8, 3.6.1.9, 3.6.1.45 | NUDT14 | 11579996, 11946484, 12429023, 12846830, 1315502, 2822037, 2848456, 3001038, 4403504, 7532398, 7860751, 8001561
HMR_4177 | CMP + H2O => cytidine + Pi | cytosol | 3.1.3.5 | ACP3 or NT5C2 or NT5C3A or NT5C or NT5E or NT5C3B or RBAK | 7479738
HMR_4182 | cytidine + GTP => CMP + GDP + H+ | cytosol | 2.7.1.- | FAM20B or FN3KRP or NOL9 or FN3K or FGGY | -
HMR_4580 | cytidine + H2O => NH3 + uridine | cytosol | 3.5.4.5 | CDA | 17066440, 17560270, 17640070, 17672864, 18306229
HMR_4676 | cytidine + dUTP => CMP + dUDP + H+ | cytosol | 2.7.1.48 | UCK1 or UCK2 or UCKL1 | 11306702, 9923963
HMR_4179 | CMP + H2O => cytidine + Pi | extracellular | 3.1.3.5 | ACP3 or NT5C2 or NT5C3A or NT5C or NT5E or NT5C3B or RBAK | 7479738
HMR_4192 | CTP + H2O => CDP + H+ + Pi | extracellular | 3.6.1.5 | ENTPD1 | 15652174, 16752921, 17095758
HMR_4183 | CDP + H2O => CMP + H+ + Pi | extracellular | 3.6.1.5 | ENTPD1 | 15652174, 16752921, 17095758
HMR_4210 | H+ + PEP + UDP => pyruvate + UTP | cytosol | 2.7.1.40 | PKM | 1009117, 7154942
HMR_6627 | dTDP + H+ + PEP <=> dTTP + pyruvate | cytosol | 2.7.1.40 | PKM | 8967971, 10585400
HMR_6614 | dADP + dTTP <=> dATP + dTDP | cytosol | 2.7.4.6 | NME1-NME2 or NME3 or NME4 or NME7 or NME6 or NME1 or NME2 | 3026468
HMR_4635 | ADP + dTTP <=> ATP + dTDP | cytosol | 2.7.4.6 | NME1-NME2 or NME3 or NME4 or NME7 or NME6 or NME1 or NME2 | 132087
HMR_4006 | ADP + UTP <=> ATP + UDP | cytosol | 2.7.4.6 | NME1-NME2 or NME3 or NME4 or NME7 or NME6 or NME1 or NME2 | 132087
HMR_4032 | ATP + NH3 + UTP => ADP + CTP + H+ + Pi | cytosol | 6.3.4.2 | CTPS2 or CTPS1 | 10064135, 7695960, 8365402, 932036
HMR_4028 | ADP + CTP <=> ATP + CDP | cytosol | 2.7.4.6 | NME1-NME2 or NME3 or NME4 or NME7 or NME6 or NME1 or NME2 | 132087
HMR_4194 | ATP + glutamine + H2O + UTP => ADP + CTP + glutamate + 2 H+ + Pi | cytosol | 6.3.4.2 | CTPS2 or CTPS1 | 16820675, 932036
HMR_4211 | H2O + UTP => H+ + PPi + UMP | extracellular | 3.6.1.19 | ITPA | 15652174, 16752921, 17095758
HMR_4346 | 5,6-Dihydrouracil + H2O => 3-ureidopropionate + H+ | cytosol | 3.5.2.2 | DPYSL2 | 2827580
HMR_4577 | orotidine-5-phosphate + PPi <=> orotate + PRPP | cytosol | 2.4.2.10 | UMPS | 6338005
HMR_4575 | (S)-dihydroorotate [cytosol] + ubiquinone [mitochondria] <=> orotate [cytosol] + ubiquinol [mitochondria] | several | 1.3.5.2, 1.3.1.14 | DHODH | 184741, 199900, 216313, 2540819, 3733756, 6186531, 7196415, 8925840, 9179295
HMR_4608 | (S)-dihydroorotate + H2O <=> H+ + N-carbamoyl-L-aspartate | cytosol | 3.5.2.3 | CAD | 2903106, 4831620
HMR_6622 | thioredoxin + UTP => dUTP + H2O + oxidized thioredoxin | nucleus | 1.17.4.1 | (TXN2 or TXN) and RRM2B and RRM1 and RRM2 | 6997299, 8483833
HMR_6624 | deoxyuridine + dGTP => dGDP + dUMP + H+ | mitochondria | 2.7.1.21 | TK2 | 11812127
HMR_8072 | 2-deoxy-D-ribose-1-phosphate + H2O => deoxyribose + Pi | cytosol | - | - | -
2-Deoxyguanosine 5-Triphosphate Pyrophosphohydrolase | H2O + dGTP <=> H+ + PPi + dGMP | extracellular | 3.6.1.19 | ITPA | 15652174, 16752921, 17095758
DTTP Nucleotidohydrolase | H2O + dTTP <=> H+ + Pi + dTDP | extracellular | 3.6.1.39 | ENTPD1 | 1320895, 6097526, 6297538
DTDP Diphosphohydrolase | H2O + dTDP <=> H+ + Pi + dTMP | extracellular | 3.6.1.5 | ENTPD1 | 15652174, 16752921, 17095758